A KEGG organism pathway
Organism: Yersinia fenwicki NZRM 4767
Genes are placed on KEGG's reference pathway by orthology. The organism may not use every step.
Only part of this genome's gene assignments is listed here.

## Reaction sequence 1 (genes listed for only part of it)
1) Oxaloacetate + Acetyl-CoA => Citrate. Reaction R00351.
2) Citrate => Isocitrate. Citrate <=> cis-Aconitate + H2O (R01325, EC 4.2.1.3). Catalysed by aconitate hydratase 2 / 2-methylisocitrate dehydratase: acnB (ACF3VQ_17195). Then: Isocitrate <=> cis-Aconitate + H2O (R01900, EC 4.2.1.3). Catalysed by aconitate hydratase 2 / 2-methylisocitrate dehydratase: acnB. Alternatively: Citrate <=> Isocitrate (R01324, EC 4.2.1.3). Catalysed by aconitate hydratase 2 / 2-methylisocitrate dehydratase: acnB.
3) Isocitrate => 2-Oxoglutarate. Isocitrate + NADP+ <=> Oxalosuccinate + NADPH + H+ (R01899, EC 1.1.1.42). Catalysed by isocitrate dehydrogenase: icd (ACF3VQ_08455). Then: Oxalosuccinate <=> 2-Oxoglutarate + CO2 (R00268, EC 1.1.1.42). Catalysed by isocitrate dehydrogenase: icd. Alternatively: Isocitrate + NADP+ <=> 2-Oxoglutarate + CO2 + NADPH + H+ (R00267, EC 1.1.1.42). Catalysed by isocitrate dehydrogenase: icd.

## Reaction sequence 2 (genes listed for only part of it)
1) Pyruvate + Thiamin diphosphate => 2-(alpha-Hydroxyethyl)thiamine diphosphate. Pyruvate + Thiamin diphosphate <=> 2-(alpha-Hydroxyethyl)thiamine diphosphate + CO2 (R00014, EC 1.2.4.1, 2.2.1.6). Catalysed by pyruvate dehydrogenase E1 component: aceE (ACF3VQ_17220); acetolactate synthase I/III small subunit: ilvN (ACF3VQ_10290), ilvN (ACF3VQ_17400).
2) 2-(alpha-Hydroxyethyl)thiamine diphosphate + Enzyme N6-(lipoyl)lysine <=> [Dihydrolipoyllysine-residue acetyltransferase] S-acetyldihydrolipoyllysine + Thiamin diphosphate (R03270, EC 1.2.4.1). Catalysed by pyruvate dehydrogenase E1 component: aceE.
3) [Dihydrolipoyllysine-residue acetyltransferase] S-acetyldihydrolipoyllysine => Acetyl-CoA + Enzyme N6-(dihydrolipoyl)lysine. Reaction R02569.
* Alternative to steps 1-3: Pyruvate => Acetyl-CoA. Pyruvate + CoA + NAD+ <=> Acetyl-CoA + CO2 + NADH + H+ (R00209, EC 1.2.1.104). Catalysed by pyruvate dehydrogenase E1 component: aceE. Alternatively: 2 Reduced ferredoxin + Acetyl-CoA + CO2 + 2 H+ <=> 2 Oxidized ferredoxin + Pyruvate + CoA (R01196, EC 1.2.7.1). Catalysed by pyruvate-ferredoxin/flavodoxin oxidoreductase: nifJ (ACF3VQ_10495). Alternatively: Pyruvate + CoA + Oxidized flavodoxin <=> Acetyl-CoA + CO2 + Reduced flavodoxin (R10866, EC 1.2.8.1). Catalysed by pyruvate-ferredoxin/flavodoxin oxidoreductase: nifJ.
4) Enzyme N6-(dihydrolipoyl)lysine => Enzyme N6-(lipoyl)lysine. Reaction R07618.

## Reaction sequence 3 (genes listed for only part of it)
1) L-Glutamate => N-Acetyl-L-glutamate. Acetyl-CoA + L-Glutamate <=> CoA + N-Acetyl-L-glutamate (R00259, EC 2.3.1.1). Catalysed by amino-acid N-acetyltransferase: argA (ACF3VQ_04345).
2) N-Acetyl-L-glutamate => N-Acetyl-L-glutamate 5-phosphate. ATP + N-Acetyl-L-glutamate <=> ADP + N-Acetyl-L-glutamate 5-phosphate (R02649, EC 2.7.2.8). Catalysed by acetylglutamate kinase: argB (ACF3VQ_20480).
3) N-Acetyl-L-glutamate 5-phosphate => N-Acetyl-L-glutamate 5-semialdehyde. N-Acetyl-L-glutamate 5-semialdehyde + Orthophosphate + NADP+ <=> N-Acetyl-L-glutamate 5-phosphate + NADPH + H+ (R03443, EC 1.2.1.38). Catalysed by N-acetyl-gamma-glutamyl-phosphate reductase: argC (ACF3VQ_20485).
4) N-Acetyl-L-glutamate 5-semialdehyde => N-Acetylornithine. Reaction R02283.
5) N-Acetylornithine => L-Ornithine. Reaction R00669 or R02282.

## Further reactions
* Pyruvate => (S)-2-Acetolactate. (S)-2-Acetolactate + CO2 <=> 2 Pyruvate (R00226, EC 2.2.1.6). Catalysed by acetolactate synthase I/III small subunit: ilvN.
* 2-Oxobutanoate => (S)-2-Aceto-2-hydroxybutanoate. Pyruvate + 2-Oxobutanoate <=> (S)-2-Aceto-2-hydroxybutanoate + CO2 (R08648, EC 2.2.1.6). Catalysed by acetolactate synthase I/III small subunit: ilvN.
* 3-Methyl-2-oxobutanoic acid + Acetyl-CoA => alpha-Isopropylmalate. alpha-Isopropylmalate + CoA <=> Acetyl-CoA + 3-Methyl-2-oxobutanoic acid + H2O (R01213, EC 2.3.3.13). Catalysed by 2-isopropylmalate synthase: leuA (ACF3VQ_17420).
* L-Aspartate => 4-Phospho-L-aspartate. ATP + L-Aspartate <=> ADP + 4-Phospho-L-aspartate (R00480, EC 2.7.2.4). Catalysed by aspartate kinase: lysC (ACF3VQ_01515).
* 4-Phospho-L-aspartate => L-Aspartate 4-semialdehyde. L-Aspartate 4-semialdehyde + Orthophosphate + NADP+ <=> 4-Phospho-L-aspartate + NADPH + H+ (R02291, EC 1.2.1.11). Catalysed by aspartate-semialdehyde dehydrogenase: asd (ACF3VQ_00785).
* 2-Oxoglutarate => Succinyl-CoA. 2-Oxoglutarate + CoA + NAD+ <=> Succinyl-CoA + CO2 + NADH + H+ (R08549, EC 1.2.1.105). Catalysed by 2-oxoglutarate dehydrogenase E1 component: sucA (ACF3VQ_14495); 2-oxoglutarate dehydrogenase E2 component (dihydrolipoamide succinyltransferase): odhB (ACF3VQ_14490).
* 2-Oxoadipate => Glutaryl-CoA. 2-Oxoadipate + CoA + NAD+ <=> Glutaryl-CoA + CO2 + NADH + H+ (R01933, EC 1.2.1.-). Catalysed by 2-oxoglutarate dehydrogenase E2 component (dihydrolipoamide succinyltransferase): odhB.

This pathway is 2-Oxocarboxylic acid metabolism - Yersinia fenwicki NZRM 4767.
KEGG pathway yfe01210
Class: Pathway map

2-Oxocarboxylic acids, also called 2-oxo acids and alpha-keto acids, are the most elementary set of metabolites that includes pyruvate (2-oxopropanoate), 2-oxobutanoate, oxaloacetate (2-oxosuccinate) and 2-oxoglutarate. This diagram illustrates the architecture of chain extension and modification reaction modules for 2-oxocarboxylic acids. The chain extension module RM001 is a tricarboxylic pathway where acetyl-CoA derived carbon is used to extend the chain length by one. The chain modification modules RM002 (including RM032) and RM033, together with a reductive amination step (RC00006 or RC00036), generate basic and branched-chain amino acids, respectively. The modification module RM030 is used in the biosynthesis of glucosinolates, a class of plant secondary metabolites, for conversion to oxime followed by addition of thio-glucose moiety. Furthermore, the chain extension from 2-oxoadipate to 2-oxosuberate is followed by coenzyme B biosynthesis in methonogenic archaea.

## Modules complete in this genome
* Citrate cycle, first carbon oxidation, oxaloacetate => 2-oxoglutarate (M00010)
* Citrate cycle, second carbon oxidation, 2-oxoglutarate => oxaloacetate (M00011)
* Pyruvate oxidation, pyruvate => acetyl-CoA (M00307)
